One subsystem of Model Exported from COBRA Toolbox (emilpaulitz/PCM), a genome-scale metabolic model of an organism or community that the file does not name: 4 reactions and 4 genes.

1. R5P diphosphokinase, EC 2.7.6.1
   Adenosine 5-triphosphate + D-Ribose 5-phosphate => Adenosine 5-monophosphate + H+, proton + 5-Phosphoribosyl 1-pyrophosphate  (chloroplast)
   Genes: ATBla_1_1G19640
   KEGG R01049

2. R5P diphosphokinase, EC 2.7.6.1
   Adenosine 5-triphosphate + D-Ribose 5-phosphate => Adenosine 5-monophosphate + H+, proton + 5-Phosphoribosyl 1-pyrophosphate  (chloroplast)
   Genes: ATBla_1_1G38900
   KEGG R01049

3. R5P diphosphokinase, EC 2.7.6.1
   Adenosine 5-triphosphate + D-Ribose 5-phosphate => Adenosine 5-monophosphate + H+, proton + 5-Phosphoribosyl 1-pyrophosphate  (chloroplast)
   Genes: ATBla_1_2G34640
   KEGG R01049

4. R5P diphosphokinase, EC 2.7.6.1
   Adenosine 5-triphosphate + D-Ribose 5-phosphate => Adenosine 5-monophosphate + H+, proton + 5-Phosphoribosyl 1-pyrophosphate  (chloroplast)
   Genes: ATBla_1_2G43750
   KEGG R01049

Subsystem: PRPP synthesis